Nicotinate and nicotinamide metabolism in an organism or community that the file does not name
Subsystem of Unified Creole Potato Metabolic Model (oquinterol/GEMs-Phureja-Creole), a genome-scale metabolic model of an organism or community that the file does not name. It holds 20 reactions and 44 genes.
The model file names no subsystems; reactions are grouped by the subsystem or pathway that their identifiers have in BiGG, VMH, KEGG or MetaCyc, so a group may be only a fragment of its pathway.

1. NAD+ phosphohydrolase, EC 3.6.1.22, 3.6.1.9
   H2O + NAD <=> AMP + 2 H+ + Nicotinamide ribonucleotide  (cytosol)
   Genes: g101600.t1 or g114854.t1 or g114855.t1

2. ATP:nicotinamide-nucleotide adenylyltransferase, EC 2.7.7.1, 2.7.7.18
   ATP + Nicotinamide ribonucleotide <=> NAD + PPi  (cytosol)
   Genes: g119524.t1

3. Nicotinamide D-ribonucleotide phosphoribohydrolase, EC 3.2.2.14, 3.2.2.6
   H2O + Nicotinamide ribonucleotide <=> H+ + ribose-5-phosphate + Nicotinamide  (cytosol)

4. Nicotinamide amidohydrolase, EC 3.5.1.19, 3.5.1.4
   H2O + Nicotinamide <=> NH3 + Niacin  (cytosol)
   Genes: g102677.t1 or g105479.t1 or AMI1 [g111151.t1] or AMI1 [g112179.t1] or AMI1 [g11276.t1] or AMI1 [g114410.t1] or AMI1 [g115752.t1] or AMI1 [g116722.t1] or AMI1 [g117447.t1] or AMI1 [g118583.t1] or AMI1 [g120892.t1] or AMI1 [g129965.t1] or AMI1 [g133254.t1] or g139543.t1 or AMI1 [g142288.t1] or AMI1 [g147357.t1] or AMI1 [g151198.t1] or AMI1 [g151268.t1] or AMI1 [g153980.t1] or AMI1 [g154542.t1] or g169453.t1 or g169454.t1 or AMI1 [g169602.t1] or AMI1 [g170746.t1] or AMI1 [g172685.t1] or AMI1 [g173570.t1] or AMI1 [g182346.t1] or AMI1 [g184760.t1] or AMI1 [g185784.t1] or AMI1 [g185792.t1] or g187595.t1 or AMI1 [g190178.t1] or AMI1 [g196757.t1] or AMI1 [g201635.t1] or AMI1 [g202814.t1] or AMI1 [g203542.t1] or AMI1 [g21260.t1] or AMI1 [g21271.t1] or AMI1 [g21727.t1] or AMI1 [g22350.t1] or g24482.t1 or g24483.t1 or AMI1 [g24668.t1] or AMI1 [g30530.t1] or AMI1 [g30672.t1] or AMI1 [g36225.t1] or AMI1 [g37467.t1] or AMI1 [g4179.t1] or AMI1 [g41854.t1] or AMI1 [g41939.t1] or AMI1 [g43828.t1] or AMI1 [g44380.t1] or AMI1 [g44798.t1] or TOC64-1 [g47379.t1] or AMI1 [g56916.t1] or AMI1 [g57684.t1] or AMI1 [g59362.t1] or AMI1 [g59979.t1] or AMI1 [g61373.t1] or AMI1 [g62718.t1] or AMI1 [g62764.t1] or g66516.t1 or AMI1 [g67325.t1] or g68177.t1 or AMI1 [g70492.t1] or AMI1 [g73591.t1] or AMI1 [g76641.t1] or AMI1 [g92426.t1] or AMI1 [g97436.t1] or g97437.t1

5. S-Adenosyl-L-methionine:nicotinate N-methyltransferase, EC 2.1.1.7
   S-Adenosyl-L-methionine + Niacin <=> S-Adenosyl-homocysteine + Gynesine  (cytosol)

6. Nicotinate D-ribonucleotide:pyrophosphate phosphoribosyltransferase, EC 2.4.2.11
   PPi + Nicotinate ribonucleotide <=> PRPP + Niacin  (cytosol)

7. Nicotinate-nucleotide:pyrophosphate phosphoribosyltransferase, EC 2.4.2.19
   CO2 + PPi + Nicotinate ribonucleotide <=> H+ + PRPP + Quinolinate  (cytosol)
   Genes: g69730.t1 or g70198.t1

8. quinolinate synthase, EC 2.5.1.72
   2 H2O + Phosphate + Quinolinate + H+ <=> Glycerone-phosphate + Iminoaspartate  (cytosol)
   Genes: QS [g46540.t1] or g71201.t1 or g71202.t1

9. L-aspartate oxidase, EC 1.4.3.16
   2 O2 + 2 L-Aspartate <=> 2 H2O2 + 2 H+ + 2 Iminoaspartate  (cytosol)
   Genes: AO [g130464.t1] or AO [g131503.t1] or AO [g186804.t1] or AO [g201901.t1] or AO [g203247.t1] or AO [g203783.t1] or AO [g66424.t1] or AO [g68081.t1]

10. Nicotinamide ribonucleotide phosphohydrolase, EC 3.1.3.5
   H2O + Nicotinamide ribonucleotide <=> Phosphate + N-Ribosylnicotinamide  (cytosol)
   Genes: g100644.t1 or g158420.t1 or g175809.t1 or g175811.t1 or g176709.t1 or g176712.t1 or g47753.t1 or g98183.t1 or g98184.t1 or g99399.t1 or g99404.t1

11. NAD+ phosphohydrolase, EC 3.6.1.22, 3.6.1.9
   H2O + NAD <=> AMP + 2 H+ + Nicotinamide ribonucleotide  (d0)
   Genes: g101600.t1 or g114854.t1 or g114855.t1

12. ATP:NAD+ 2'-phosphotransferase, EC 2.7.1.23
   ATP + NAD <=> NADP + ADP + H+  (cytosol)
   Genes: g1562.t1 or g176998.t1 or g634.t1 or g98596.t1 or g99696.t1

13. ATP:NAD+ 2'-phosphotransferase, EC 2.7.1.23
   ATP + NAD <=> NADP + ADP + H+  (d0)
   Genes: g1562.t1 or g176998.t1 or g634.t1 or g98596.t1 or g99696.t1

14. NADPH:NAD+ oxidoreductase (B-specific), EC 1.6.1.1, 1.6.1.2, 1.6.1.3
   NAD + NADPH <=> NADH + NADP  (cytosol)

15. NADP phosphatase, EC 3.1.3.-, 3.1.3.2
   H2O + NADP <=> NAD + Phosphate  (cytosol)
   Genes: g101276.t1 or g44686.t1 or g48620.t1 or g48621.t1

16. L-aspartate oxidase, EC 1.4.3.16
   2 O2 + 2 L-Aspartate <=> 2 H2O2 + 2 H+ + 2 Iminoaspartate  (d0)
   Genes: AO [g130464.t1] or AO [g131503.t1] or AO [g186804.t1] or AO [g201901.t1] or AO [g203247.t1] or AO [g203783.t1] or AO [g66424.t1] or AO [g68081.t1]

17. quinolinate synthase, EC 2.5.1.72
   2 H2O + Phosphate + Quinolinate + H+ <=> Glycerone-phosphate + Iminoaspartate  (d0)
   Genes: QS [g46540.t1] or g71201.t1 or g71202.t1

18. ATP:nicotinamide-nucleotide adenylyltransferase, EC 2.7.7.1, 2.7.7.18
   ATP + Nicotinate ribonucleotide <=> PPi + Deamido-NAD  (cytosol)
   Genes: g119524.t1

19. Deamino-NAD+:ammonia ligase (AMP-forming), EC 6.3.1.5, 6.3.5.1
   ATP + NH3 + Deamido-NAD <=> NAD + PPi + AMP + 2 H+  (cytosol)
   Genes: g138647.t1

20. Nicotinate-nucleotide:pyrophosphate phosphoribosyltransferase, EC 2.4.2.19
   CO2 + PPi + Nicotinate ribonucleotide <=> H+ + PRPP + Quinolinate  (d0)
   Genes: g69730.t1 or g70198.t1

Genes: g101600.t1, g114854.t1, g114855.t1, g1562.t1, g176998.t1, g634.t1, g98596.t1, g99696.t1, g101276.t1, g44686.t1, g48620.t1, g48621.t1, g119524.t1, g138647.t1, AO, g102677.t1, g105479.t1, AMI1, g139543.t1, g169453.t1, g169454.t1, g187595.t1, g24482.t1, g24483.t1, TOC64-1, g66516.t1, g68177.t1, g97437.t1, g100644.t1, g158420.t1, g175809.t1, g175811.t1, g176709.t1, g176712.t1, g47753.t1, g98183.t1, g98184.t1, g99399.t1, g99404.t1, g69730.t1, g70198.t1, QS, g71201.t1, g71202.t1